Threonine and Lysine Metabolism in an organism or community that the file does not name
Subsystem of iHN637_CO2 (FrekMown/chemocobra), a genome-scale metabolic model of an organism or community that the file does not name. It holds 14 reactions and 20 genes.
The model file names no subsystems; reactions are grouped by the subsystem or pathway that their identifiers have in BiGG, VMH, KEGG or MetaCyc, so a group may be only a fragment of its pathway.

1. Aspartate kinase (ASPK), EC 2.7.2.4
   L-Aspartate + ATP <=> 4-Phospho-L-aspartate + ADP  (cytosol)
   Genes: CLJU_RS16210 or CLJU_RS18875

2. Aspartate-semialdehyde dehydrogenase (ASAD), EC 1.2.1.11
   L-Aspartate 4-semialdehyde + NADP+ + Phosphate <=> 4-Phospho-L-aspartate + H+ + NADPH  (cytosol)
   Genes: CLJU_RS17045

3. Homoserine dehydrogenase (NADPH) (HSDy), EC 1.1.1.3
   L-Homoserine + NADP+ <=> L-Aspartate 4-semialdehyde + H+ + NADPH  (cytosol)
   Genes: CLJU_RS04950 or CLJU_RS03520

4. Dihydrodipicolinate synthase (DHDPS)
   L-Aspartate 4-semialdehyde + Pyruvate => 2,3-Dihydrodipicolinate + 2 H2O + H+  (cytosol)
   Genes: CLJU_RS17040 or CLJU_RS02100

5. Dihydrodipicolinate reductase (NADPH) (DHDPRy), EC 1.3.1.26
   2,3-Dihydrodipicolinate + H+ + NADPH => NADP+ + 2,3,4,5-Tetrahydrodipicolinate  (cytosol)
   Genes: CLJU_RS08870 or CLJU_RS17035

6. Tetrahydrodipicolinate succinylase (THDPS), EC 2.3.1.117
   H2O + Succinyl-CoA + 2,3,4,5-Tetrahydrodipicolinate => CoA + N-Succinyl-2-L-amino-6-oxoheptanedioate  (cytosol)
   Genes: CLJU_RS17065

7. Succinyldiaminopimelate transaminase (SDPTA), EC 2.6.1.17
   2-Oxoglutarate + N-Succinyl-LL-2,6-diaminoheptanedioate <=> L-Glutamate + N-Succinyl-2-L-amino-6-oxoheptanedioate  (cytosol)
   Genes: CLJU_RS10560

8. Homoserine kinase (HSK), EC 2.7.1.39
   ATP + L-Homoserine => ADP + H+ + O-Phospho-L-homoserine  (cytosol)
   Genes: CLJU_RS03525

9. Threonine synthase (THRS), EC 4.2.3.1
   H2O + O-Phospho-L-homoserine => Phosphate + L-Threonine  (cytosol)
   Genes: CLJU_RS16355 or CLJU_RS19875

10. Threonine aldolase (THRA), EC 4.1.2.48, 4.1.2.5
   L-Threonine <=> Acetaldehyde + Glycine  (cytosol)
   Genes: CLJU_RS12895

11. Succinyl-diaminopimelate desuccinylase (SDPDS), EC 3.5.1.18
   H2O + N-Succinyl-LL-2,6-diaminoheptanedioate => LL-2,6-Diaminoheptanedioate + Succinate  (cytosol)
   Genes: CLJU_RS08540

12. Diaminopimelate epimerase (DAPE), EC 5.1.1.7
   LL-2,6-Diaminoheptanedioate <=> Meso-2,6-Diaminoheptanedioate  (cytosol)
   Genes: CLJU_RS05285

13. Diaminopimelate decarboxylase (DAPDC), EC 4.1.1.20
   Meso-2,6-Diaminoheptanedioate + H+ => CO2 + L-Lysine  (cytosol)
   Genes: CLJU_RS18870

14. Lysine decarboxylase (LYSDC), EC 4.1.1.18
   H+ + L-Lysine => 1,5-Diaminopentane + CO2  (cytosol)
   Genes: CLJU_RS16870 or CLJU_RS00675

Genes: CLJU_RS17045, CLJU_RS16210, CLJU_RS18875, CLJU_RS18870, CLJU_RS05285, CLJU_RS08870, CLJU_RS17035, CLJU_RS17040, CLJU_RS02100, CLJU_RS04950, CLJU_RS03520, CLJU_RS03525, CLJU_RS16870, CLJU_RS00675, CLJU_RS08540, CLJU_RS10560, CLJU_RS17065, CLJU_RS12895, CLJU_RS16355, CLJU_RS19875